One subsystem of iYL1228 strain model iKP_SK1193, a genome-scale metabolic model of Klebsiella pneumoniae strain iKP_SK1193: 22 reactions and 31 genes.

1. Enolase, EC 4.2.1.11
   D-Glycerate 2-phosphate <-> H2O + Phosphoenolpyruvate  (cytosol)
   Genes: KPSK_03463

2. Pyruvate kinase, EC 2.7.1.40
   ADP C10H12N5O10P2 + H+ + Phosphoenolpyruvate -> ATP C10H12N5O13P3 + Pyruvate  (cytosol)
   Genes: KPSK_04385 or KPSK_02079 or KPSK_01158

3. Pyruvate dehydrogenase, EC 1.2.1, 1.2.1.51, 1.2.4.1
   CoA + NAD+ + Pyruvate -> Acetyl-CoA + CO2 + NADH  (cytosol)
   Genes: KPSK_00582 and KPSK_00580 and KPSK_00581

4. Phosphoenolpyruvate synthase, EC 2.7.9.2
   ATP C10H12N5O13P3 + H2O + Pyruvate -> AMP C10H12N5O7P + 2 H+ + Phosphoenolpyruvate + Phosphate  (cytosol)
   Genes: KPSK_01128

5. Glucose-1-phosphatase, EC 3.1.3.10
   D-Glucose 1-phosphate + H2O -> D-Glucose + Phosphate  (periplasm)
   Genes: KPSK_02143

6. Phosphoglycerate mutase, EC 5.4.2.1, 5.4.2.11, 5.4.2.12
   D-Glycerate 2-phosphate <-> 3-Phospho-D-glycerate  (cytosol)
   Genes: KPSK_01290 or KPSK_00467 or KPSK_01943

7. Phosphoglycerate kinase, EC 2.7.2.3
   3-Phospho-D-glycerate + ATP C10H12N5O13P3 <-> 3-Phospho-D-glyceroyl phosphate + ADP C10H12N5O10P2  (cytosol)
   Genes: KPSK_02692

8. Glyceraldehyde-3-phosphate dehydrogenase, EC 1.2.1.12, 1.2.1.59
   Glyceraldehyde 3-phosphate + NAD+ + Phosphate <-> 3-Phospho-D-glyceroyl phosphate + H+ + NADH  (cytosol)
   Genes: KPSK_02845

9. Fructose 6-phosphate aldolase, EC 4.1.2
   D-Fructose 6-phosphate <-> Dihydroxyacetone + Glyceraldehyde 3-phosphate  (cytosol)
   Genes: KPSK_04028

10. Fructose-bisphosphate aldolase, EC 4.1.2.13
   D-Fructose 1,6-bisphosphate <-> Dihydroxyacetone phosphate + Glyceraldehyde 3-phosphate  (cytosol)
   Genes: KPSK_02693 or KPSK_00775

11. Triose-phosphate isomerase, EC 5.3.1.1
   Dihydroxyacetone phosphate <-> Glyceraldehyde 3-phosphate  (cytosol)
   Genes: KPSK_01992

12. Fructose-bisphosphatase, EC 3.1.3.11
   D-Fructose 1,6-bisphosphate + H2O -> D-Fructose 6-phosphate + Phosphate  (cytosol)
   Genes: KPSK_03295 or KPSK_01988

13. Phosphofructokinase, EC 2.7.1.11
   ATP C10H12N5O13P3 + D-Fructose 6-phosphate -> ADP C10H12N5O10P2 + D-Fructose 1,6-bisphosphate + H+  (cytosol)
   Genes: KPSK_04047 or KPSK_01105

14. Glucose-6-phosphate isomerase, EC 5.3.1.9
   D-Glucose 6-phosphate <-> D-Fructose 6-phosphate  (cytosol)
   Genes: KPSK_04121

15. Glucose-6-phosphate phosphatase, EC 3.1.3.58, 3.1.3.9
   D-Glucose 6-phosphate + H2O -> D-Glucose + Phosphate  (cytosol)
   Genes: KPSK_03551

16. Hexokinase (D-glucose:ATP), EC 2.7.1.1, 2.7.1.2
   ATP C10H12N5O13P3 + D-Glucose -> ADP C10H12N5O10P2 + D-Glucose 6-phosphate + H+  (cytosol)
   Genes: KPSK_05226

17. 1,4-alpha-glucan branching enzyme (glycogen -> bglycogen), EC 2.4.1.18
   Glycogen C6H10O5 -> Branching glycogen  (cytosol)
   Genes: KPSK_03738

18. Glycogen phosphorylase, EC 2.4.1.1
   Branching glycogen + Phosphate -> D-Glucose 1-phosphate  (cytosol)
   Genes: KPSK_03742 or KPSK_03748

19. Glucose-1-phosphate adenylyltransferase, EC 2.7.7.27
   ATP C10H12N5O13P3 + D-Glucose 1-phosphate + H+ -> ADPglucose C16H23N5O15P2 + Diphosphate  (cytosol)
   Genes: KPSK_03740

20. Glycogen synthase (ADPGlc), EC 2.4.1.21
   ADPglucose C16H23N5O15P2 -> ADP C10H12N5O10P2 + Glycogen C6H10O5 + H+  (cytosol)
   Genes: KPSK_03741

21. Glycogen phosphorylase
   Glycogen C6H10O5 + Phosphate -> D-Glucose 1-phosphate  (cytosol)
   Genes: KPSK_03748 or KPSK_03742

22. Glycogen debranching enzyme (bglycogen -> glycogen), EC 2.4.1.18
   Branching glycogen -> Glycogen C6H10O5  (cytosol)
   Genes: KPSK_03739

Genes: KPSK_03463, KPSK_04028, KPSK_02693, KPSK_00775, KPSK_03295, KPSK_01988, KPSK_02143, KPSK_03551, KPSK_02845, KPSK_03738, KPSK_03748, KPSK_03742, KPSK_03741, KPSK_03739, KPSK_03740, KPSK_05226, KPSK_00582, KPSK_00580, KPSK_00581, KPSK_04047, KPSK_01105, KPSK_04121, KPSK_02692, KPSK_01290, KPSK_00467, KPSK_01943, KPSK_01128, KPSK_04385, KPSK_02079, KPSK_01158, KPSK_01992

Subsystem: Glycolysis/Gluconeogenesis